One subsystem of Path2Models BMID000000140518, a genome-scale metabolic model of Escherichia coli O8 (strain IAI1): 7 reactions and 21 genes.
The model assigns no subsystems; reactions are grouped by the KEGG pathway of their KEGG reaction, so a group may be only a fragment of its pathway. Arrows are two-way because the pipeline did not curate directions.

reaction | equation | compartment | EC | gene rule | PMID
L-Glutamine amidohydrolase | H2O + L-glutamine zwitterion <=> NH4(+) + L-glutamate | intracellular | 1.4.1.13, 1.4.7.1, 3.5.1.2, 3.5.1.38, 4.3.3.6, 6.3.5.4, 6.3.5.5 | ECIAI1_0488 or ECIAI1_1536 or ECIAI1_4069 or MetaCyc_GJ84_491_MONOMER or MetaCyc_GJ84_1554_MONOMER or MetaCyc_GJ84_34_MONOMER or MetaCyc_GJ84_35_MONOMER or MetaCyc_GJ84_656_MONOMER or MetaCyc_GJ84_3401_MONOMER or MetaCyc_GJ84_3402_MONOMER | -
L-Glutamate:NADP+ oxidoreductase (deaminating) | H2O + NADP(+) + L-glutamate <=> H(+) + NH4(+) + 2-oxoglutarate + NADPH | intracellular | 1.4.1.13, 1.4.1.2, 1.4.1.3, 1.4.1.4 | ECIAI1_1822 or ECIAI1_0969 or ECIAI1_3360 or ECIAI1_3361 or MetaCyc_GJ84_1841_MONOMER or MetaCyc_GJ84_3401_MONOMER or MetaCyc_GJ84_3402_MONOMER | -
L-glutamate:NAD+ oxidoreductase (deaminating) | H2O + NAD(+) + L-glutamate <=> H(+) + NADH(2-) + NH4(+) + 2-oxoglutarate | intracellular | 1.4.1.2, 1.4.1.3, 1.4.1.4 | ECIAI1_1822 or ECIAI1_0969 or ECIAI1_3360 or ECIAI1_3361 | -
D-Glutamine amidohydrolase | NH4(+) + D-glutamate <=> D-glutamine + H2O | intracellular | 3.5.1.2, 3.5.1.35, 3.5.1.38 | ECIAI1_0488 or ECIAI1_1536 | -
glutamate racemase | L-glutamate <=> D-glutamate | intracellular | 5.1.1.3 | ECIAI1_4177 or MetaCyc_GJ84_4196_MONOMER | -
UDP-N-acetylmuramoyl-L-alanine:D-glutamate ligase(ADP-forming) | H(+) + ADP + phosphate + UDP-N-acetylmuramoyl-L-alanyl-D-glutamate(4-) <=> UDP-N-acetylmuramoyl-L-alaninate(3-) + ATP + D-glutamate | intracellular | 6.3.2.9 | ECIAI1_0087 or MetaCyc_GJ84_92_MONOMER | -
UDP-N-acetylmuramate:L-alanine ligase (ADP-forming) | H(+) + UDP-N-acetylmuramoyl-L-alaninate(3-) + ADP + phosphate <=> ATP + L-alanine zwitterion + UDP-N-acetyl-alpha-D-muramate | intracellular | 6.3.2.8 | ECIAI1_0090 or MetaCyc_GJ84_95_MONOMER | -

Subsystem: D-Glutamine and D-glutamate metabolism